Metabolic pathways - Streptantibioticus cattleyicolor NRRL 8057 = DSM 46488 (part 7 of 9)
KEGG pathway scy01100
Organism: Streptantibioticus cattleyicolor NRRL 8057 = DSM 46488 (Prokaryotes > Bacteria > Actinomycetota > Streptantibioticus)
Derived from the reference map by orthology, which does not show that the pathway is active here.

## Further reactions
- trans,trans-Farnesyl diphosphate <=> (1E,4S,5E,7R)-Germacra-1(10),5-dien-11-ol. trans,trans-Farnesyl diphosphate + H2O <=> (1E,4S,5E,7R)-Germacra-1(10),5-dien-11-ol + Diphosphate (R07647, EC 4.2.3.22). Catalysed by germacradienol/geosmin synthase: SCATT_29440.
- 2-Methylpropanoyl-CoA <=> 2-Methylprop-2-enoyl-CoA. 2-Methylpropanoyl-CoA + Acceptor <=> 2-Methylprop-2-enoyl-CoA + Reduced acceptor (R02661, EC 1.3.8.5, 1.3.8.7). Catalysed by acyl-CoA dehydrogenase: SCATT_08960; short-chain 2-methylacyl-CoA dehydrogenase: SCATT_18520.
- 2-Methylprop-2-enoyl-CoA <=> (S)-3-Hydroxyisobutyryl-CoA. 2-Methylprop-2-enoyl-CoA + H2O <=> (S)-3-Hydroxyisobutyryl-CoA (R04224, EC 4.2.1.17). Catalysed by enoyl-CoA hydratase: SCATT_42520; 3-hydroxyacyl-CoA dehydrogenase / enoyl-CoA hydratase / 3-hydroxybutyryl-CoA epimerase: SCATT_50990.
- (S)-3-Hydroxyisobutyrate <=> (S)-Methylmalonate semialdehyde. (S)-3-Hydroxyisobutyrate + NAD+ <=> (S)-Methylmalonate semialdehyde + NADH + H+ (R05066, EC 1.1.1.31). Catalysed by 3-hydroxyisobutyrate dehydrogenase: SCATT_14980.
- (S)-Methylmalonate semialdehyde <=> Propanoyl-CoA. (S)-Methylmalonate semialdehyde + CoA + NAD+ <=> Propanoyl-CoA + CO2 + NADH + H+ (R00935, EC 1.2.1.27). Catalysed by malonate-semialdehyde dehydrogenase (acetylating) / methylmalonate-semialdehyde dehydrogenase: SCATT_44650.
- (S)-Methylmalonate semialdehyde <=> Methylmalonate. (S)-Methylmalonate semialdehyde + NAD+ + H2O <=> Methylmalonate + NADH + H+ (R03869, EC 1.2.1.3). Catalysed by aldehyde dehydrogenase (NAD+): SCATT_09150, SCATT_14190, SCATT_37930, SCATT_54090, SCATT_p02470, SCATT_p10990.
- (S)-Methylmalonate semialdehyde <=> L-3-Aminoisobutanoate. L-3-Aminoisobutanoate + 2-Oxoglutarate <=> (S)-Methylmalonate semialdehyde + L-Glutamate (R04188, EC 2.6.1.22). Catalysed by 4-aminobutyrate aminotransferase / (S)-3-amino-2-methylpropionate transaminase / 5-aminovalerate transaminase: SCATT_44670.
- 2-Methylpropanoyl-CoA <=> [Dihydrolipoyllysine-residue (2-methylpropanoyl)transferase] S-(2-methylpropanoyl)dihydrolipoyllysine. 2-Methylpropanoyl-CoA + Enzyme N6-(dihydrolipoyl)lysine <=> CoA + [Dihydrolipoyllysine-residue (2-methylpropanoyl)transferase] S-(2-methylpropanoyl)dihydrolipoyllysine (R02662, EC 2.3.1.168). Catalysed by 2-oxoisovalerate dehydrogenase E2 component (dihydrolipoyl transacylase): SCATT_30370, SCATT_30490.
- Phenylpyruvate <=> 2-Hydroxyphenylacetate. Phenylpyruvate + Oxygen <=> 2-Hydroxyphenylacetate + CO2 (R01372, EC 1.13.11.27). Catalysed by 4-hydroxyphenylpyruvate dioxygenase: SCATT_19480.
- 2-Phenylacetamide <=> Phenylacetic acid. 2-Phenylacetamide + H2O <=> Phenylacetic acid + Ammonia (R02540, EC 3.5.1.4). Catalysed by amidase: SCATT_01780, SCATT_35730, SCATT_54730, SCATT_p12140, SCATT_p14010.
- Phenylacetic acid <=> Phenylacetaldehyde. Phenylacetaldehyde + NAD+ + H2O <=> Phenylacetic acid + NADH + H+ (R02536, EC 1.2.1.39). Catalysed by phenylacetaldehyde dehydrogenase: SCATT_23560.
- Maleylpyruvate <=> 3-Fumarylpyruvate (R03868, EC 5.2.1.4). Catalysed by maleylpyruvate isomerase: SCATT_11080.
- L-Phenylalanine <=> 2-Phenylacetamide. L-Phenylalanine + Oxygen <=> 2-Phenylacetamide + CO2 (R00698, EC 1.11.1.21). Catalysed by catalase-peroxidase: SCATT_p13140.
- 4-Hydroxyphenylacetaldehyde <=> 4-Hydroxyphenylacetate. 4-Hydroxyphenylacetaldehyde + NAD+ + H2O <=> 4-Hydroxyphenylacetate + NADH + H+ (R02695, EC 1.2.1.39). Catalysed by phenylacetaldehyde dehydrogenase: SCATT_23560.
- Mandelonitrile <=> Prunasin. Prunasin + H2O <=> Mandelonitrile + D-Glucose (R02558, EC 3.2.1.21). Catalysed by beta-glucosidase: SCATT_01040; beta-glucosidase: SCATT_00690, SCATT_47590.
- Prunasin <=> Amygdalin. Prunasin + D-Glucose <=> Amygdalin + H2O (R02985, EC 3.2.1.21). Catalysed by beta-glucosidase: SCATT_01040; beta-glucosidase: SCATT_00690, SCATT_47590.
- Quercetin <=> Isoquercitrin. Isoquercitrin + H2O <=> Quercetin + beta-D-Glucose (R13065, EC 3.2.1.21). Catalysed by beta-glucosidase: SCATT_01040; beta-glucosidase: SCATT_00690, SCATT_47590.
- 4-Coumaryl alcohol <=> p-Hydroxyphenyl lignin (R04007, EC 1.11.1.21). Catalysed by catalase-peroxidase: SCATT_p13140.
- Coniferyl alcohol <=> Guaiacyl lignin (R02596, EC 1.11.1.21). Catalysed by catalase-peroxidase: SCATT_p13140.
- Sinapyl alcohol <=> Syringyl lignin (R03919, EC 1.11.1.21). Catalysed by catalase-peroxidase: SCATT_p13140.
- Itaconate <=> Itaconyl-CoA. ATP + Itaconate + CoA <=> ADP + Orthophosphate + Itaconyl-CoA (R02404, EC 6.2.1.5). Catalysed by succinyl-CoA synthetase alpha subunit: SCATT_36930; succinyl-CoA synthetase beta subunit: SCATT_36920.
- 2-Deoxy-5-keto-D-gluconic acid 6-phosphate <=> 2-Deoxy-5-keto-D-gluconic acid. 2-Deoxy-5-keto-D-gluconic acid + ATP <=> 2-Deoxy-5-keto-D-gluconic acid 6-phosphate + ADP (R05661, EC 2.7.1.92). Catalysed by 5-dehydro-2-deoxygluconokinase: SCATT_47940.
- D-Fructose 6-phosphate <=> D-Fructose 1,6-bisphosphate. Diphosphate + D-Fructose 6-phosphate <=> Orthophosphate + D-Fructose 1,6-bisphosphate (R00764, EC 2.7.1.90). Catalysed by ATP-dependent phosphofructokinase / diphosphate-dependent phosphofructokinase: SCATT_03410, SCATT_12470, SCATT_42340.
- D-Ribulose 5-phosphate <=> D-Ribulose. ATP + D-Ribulose <=> ADP + D-Ribulose 5-phosphate (R01526, EC 2.7.1.16). Catalysed by L-ribulokinase: SCATT_p05790.
- GTP <=> Guanosine 3'-diphosphate 5'-triphosphate. ATP + GTP <=> AMP + Guanosine 3'-diphosphate 5'-triphosphate (R00429, EC 2.7.6.5). Catalysed by GTP diphosphokinase / guanosine-3',5'-bis(diphosphate) 3'-diphosphatase: SCATT_45530, SCATT_53070.
- Guanosine 3'-diphosphate 5'-triphosphate <=> Guanosine 3',5'-bis(diphosphate). Guanosine 3'-diphosphate 5'-triphosphate + H2O <=> Guanosine 3',5'-bis(diphosphate) + Orthophosphate (R03409, EC 3.6.1.11, 3.6.1.40). Catalysed by exopolyphosphatase / guanosine-5'-triphosphate,3'-diphosphate pyrophosphatase: SCATT_20950, SCATT_25890.
- Guanosine 3',5'-bis(diphosphate) <=> GDP. Guanosine 3',5'-bis(diphosphate) + H2O <=> GDP + Diphosphate (R00336, EC 3.1.7.2). Catalysed by GTP diphosphokinase / guanosine-3',5'-bis(diphosphate) 3'-diphosphatase: SCATT_45530, SCATT_53070; guanosine-3',5'-bis(diphosphate) 3'-pyrophosphohydrolase: SCATT_29060.
- GDP <=> GTP. GTP + Pyruvate <=> GDP + Phosphoenolpyruvate (R00430, EC 2.7.1.40). Catalysed by pyruvate kinase: SCATT_11370, SCATT_42310.
- GTP <=> 3',5'-Cyclic GMP. GTP <=> 3',5'-Cyclic GMP + Diphosphate (R00434, EC 4.6.1.1). Catalysed by adenylate cyclase: SCATT_38110; adenylate cyclase, class 2: SCATT_21510.
- Guanine <=> GMP. GMP + Diphosphate <=> Guanine + 5-Phospho-alpha-D-ribose 1-diphosphate (R01229, EC 2.4.2.8). Catalysed by hypoxanthine phosphoribosyltransferase: SCATT_26360.
- Xanthine <=> Xanthosine 5'-phosphate. Xanthosine 5'-phosphate + Diphosphate <=> Xanthine + 5-Phospho-alpha-D-ribose 1-diphosphate (R02142, EC 2.4.2.8). Catalysed by hypoxanthine phosphoribosyltransferase: SCATT_26360.
- Xanthosine 5'-phosphate <=> Xanthosine. Xanthosine 5'-phosphate + H2O <=> Xanthosine + Orthophosphate (R02719, EC 3.1.3.5). Catalysed by 5'-nucleotidase: SCATT_18960.
- Xanthosine <=> Xanthine. Xanthosine + Orthophosphate <=> Xanthine + alpha-D-Ribose 1-phosphate (R02297, EC 2.4.2.1). Catalysed by purine-nucleoside phosphorylase: SCATT_37960.
- dGTP <=> dGMP. dGTP + H2O <=> dGMP + Diphosphate (R01855, EC 3.6.1.-). Catalysed by XTP/dITP diphosphohydrolase: SCATT_19260.
- dGTP <=> Deoxyguanosine. dGTP + H2O <=> Deoxyguanosine + Triphosphate (R01856, EC 3.1.5.1). Catalysed by dGTPase: SCATT_15380.
- Deoxyguanosine <=> dGMP. dGMP + H2O <=> Deoxyguanosine + Orthophosphate (R01968, EC 3.1.3.5). Catalysed by 5'-nucleotidase: SCATT_18960.
- Deoxyguanosine <=> Guanine. Deoxyguanosine + Orthophosphate <=> Guanine + 2-Deoxy-D-ribose 1-phosphate (R01969, EC 2.4.2.1). Catalysed by purine-nucleoside phosphorylase: SCATT_37960.
- Tetrahydrofolate <=> 10-Formyltetrahydrofolate. 10-Formyltetrahydrofolate + H2O <=> Formate + Tetrahydrofolate (R00944, EC 3.5.1.10). Catalysed by formyltetrahydrofolate deformylase: SCATT_23720.
- Folinic acid <=> 5,10-Methenyltetrahydrofolate. ATP + Folinic acid + H+ <=> ADP + Orthophosphate + 5,10-Methenyltetrahydrofolate (R02301, EC 6.3.3.2). Catalysed by 5-formyltetrahydrofolate cyclo-ligase: SCATT_03730, SCATT_21760.
- Tetrahydrofolate <=> 10-Formyltetrahydrofolate. L-Methionyl-tRNA + 10-Formyltetrahydrofolate <=> Tetrahydrofolate + N-Formylmethionyl-tRNA (R03940, EC 2.1.2.9). Catalysed by methionyl-tRNA formyltransferase: SCATT_53500.
- Tetrahydrofolate <=> 5,10-Methenyltetrahydrofolate. 5'-Phosphoribosylglycinamide + 5,10-Methenyltetrahydrofolate + H2O <=> 5'-Phosphoribosyl-N-formylglycinamide + Tetrahydrofolate (R04326, EC 2.1.2.2). Catalysed by phosphoribosylglycinamide formyltransferase 1: SCATT_36960.
- Methanethiol <=> Hydrogen sulfide. Methanethiol + Oxygen + H2O <=> Hydrogen sulfide + Formaldehyde + Hydrogen peroxide (R01851, EC 1.8.3.4). Catalysed by methanethiol oxidase: SCATT_49690.
- Thiosulfate <=> Sulfite. Thiosulfate + Cyanide ion <=> Sulfite + Thiocyanate (R01931, EC 2.8.1.1). Catalysed by thiosulfate/3-mercaptopyruvate sulfurtransferase: SCATT_25370, SCATT_27250, SCATT_46150.
- Adenylyl sulfate <=> P1,P4-Bis(5'-adenosyl)tetraphosphate. Adenylyl sulfate + ATP <=> Sulfate + P1,P4-Bis(5'-adenosyl)tetraphosphate (R01618, EC 2.7.7.53). Catalysed by ATP adenylyltransferase: SCATT_52900.
- AMP <=> Adenosine. ATP + Adenosine <=> ADP + AMP (R00185, EC 2.7.1.20). Catalysed by adenosine kinase: SCATT_12830.
- Adenosine <=> Adenine. Adenosine + Orthophosphate <=> Adenine + alpha-D-Ribose 1-phosphate (R01561, EC 2.4.2.1). Catalysed by purine-nucleoside phosphorylase: SCATT_37960; purine-nucleoside/S-methyl-5'-thioadenosine phosphorylase / adenosine deaminase: SCATT_11980.
- AMP <=> Adenine. AMP + Diphosphate <=> Adenine + 5-Phospho-alpha-D-ribose 1-diphosphate (R00190, EC 2.4.2.7). Catalysed by adenine phosphoribosyltransferase: SCATT_53060.
- P1,P4-Bis(5'-adenosyl)tetraphosphate <=> ADP. ADP + ATP <=> Orthophosphate + P1,P4-Bis(5'-adenosyl)tetraphosphate (R00126, EC 2.7.7.53). Catalysed by ATP adenylyltransferase: SCATT_52900.
- ATP <=> 3',5'-Cyclic AMP. ATP <=> 3',5'-Cyclic AMP + Diphosphate (R00089, EC 4.6.1.1). Catalysed by adenylate cyclase: SCATT_38110; adenylate cyclase, class 2: SCATT_21510.
- dATP <=> dADP. dATP + Pyruvate <=> dADP + Phosphoenolpyruvate (R01138, EC 2.7.1.40). Catalysed by pyruvate kinase: SCATT_11370, SCATT_42310.
- dADP <=> dAMP. ATP + dAMP <=> ADP + dADP (R01547, EC 2.7.4.3). Catalysed by adenylate kinase: SCATT_36050.
- dAMP <=> Deoxyadenosine. dAMP + H2O <=> Deoxyadenosine + Orthophosphate (R02088, EC 3.1.3.5). Catalysed by 5'-nucleotidase: SCATT_18960.
- Deoxyadenosine <=> Deoxyinosine. Deoxyadenosine + H2O <=> Deoxyinosine + Ammonia (R02556, EC 3.5.4.4). Catalysed by adenosine deaminase: SCATT_35460, SCATT_37800.
- Deoxyadenosine <=> Adenine. Deoxyadenosine + Orthophosphate <=> Adenine + 2-Deoxy-D-ribose 1-phosphate (R02557, EC 2.4.2.1). Catalysed by purine-nucleoside phosphorylase: SCATT_37960.
- Methanesulfonic acid <=> Sulfite. Methanesulfonic acid + Reduced FMN + Oxygen <=> FMN + Sulfite + H2O + Formaldehyde (R10206, EC 1.14.14.34, 1.14.14.5). Catalysed by alkanesulfonate monooxygenase: SCATT_51800.
- L-Methionine <=> Methanethiol. L-Methionine + H2O <=> Methanethiol + Ammonia + 2-Oxobutanoate (R00654, EC 4.4.1.11). Catalysed by methionine-gamma-lyase: SCATT_08140.
- Cob(I)yrinate a,c diamide <=> Adenosyl cobyrinate a,c diamide. Cob(I)yrinate a,c diamide + ATP <=> Adenosyl cobyrinate a,c diamide + Triphosphate (R05220, EC 2.5.1.17). Catalysed by cob(I)alamin adenosyltransferase: SCATT_41890; cob(I)alamin adenosyltransferase: SCATT_10440.
- 1-(5'-Phosphoribosyl)-5-amino-4-imidazolecarboxamide <=> 5-Amino-4-imidazolecarboxyamide. 1-(5'-Phosphoribosyl)-5-amino-4-imidazolecarboxamide + Diphosphate <=> 5-Amino-4-imidazolecarboxyamide + 5-Phospho-alpha-D-ribose 1-diphosphate (R04378, EC 2.4.2.7). Catalysed by adenine phosphoribosyltransferase: SCATT_53060.
- Hypoxanthine <=> Adenine. Adenine + H2O <=> Hypoxanthine + Ammonia (R01244, EC 3.5.4.2). Catalysed by adenine deaminase: SCATT_15930.
- Hypoxanthine <=> Deoxyinosine. Deoxyinosine + Orthophosphate <=> Hypoxanthine + 2-Deoxy-D-ribose 1-phosphate (R02748, EC 2.4.2.1). Catalysed by purine-nucleoside phosphorylase: SCATT_37960.
- IMP <=> Hypoxanthine. IMP + Diphosphate <=> Hypoxanthine + 5-Phospho-alpha-D-ribose 1-diphosphate (R01132, EC 2.4.2.8). Catalysed by hypoxanthine phosphoribosyltransferase: SCATT_26360.
- IMP <=> GMP. IMP + Ammonia + NADP+ <=> GMP + NADPH + H+ (R01134, EC 1.7.1.7). Catalysed by GMP reductase: SCATT_53580.
- Dimethylallyl diphosphate <=> tRNA containing 6-isopentenyladenosine. Dimethylallyl diphosphate + tRNA adenine <=> Diphosphate + tRNA containing 6-isopentenyladenosine (R01122, EC 2.5.1.75). Catalysed by tRNA dimethylallyltransferase: SCATT_45500.
- 3-Methyl-2-oxobutanoic acid <=> L-Valine. L-Valine + Pyruvate <=> 3-Methyl-2-oxobutanoic acid + L-Alanine (R01215, EC 2.6.1.66). Catalysed by alanine-synthesizing transaminase: SCATT_38520.
- 3-Methyl-2-oxobutanoic acid <=> L-Valine. L-Valine + H2O + NAD+ <=> 3-Methyl-2-oxobutanoic acid + Ammonia + NADH + H+ (R01434, EC 1.4.1.23). Catalysed by valine dehydrogenase (NAD+): SCATT_33470.
- 3-Methyl-2-oxobutanoic acid <=> [Dihydrolipoyllysine-residue (2-methylpropanoyl)transferase] S-(2-methylpropanoyl)dihydrolipoyllysine. 3-Methyl-2-oxobutanoic acid + Enzyme N6-(lipoyl)lysine <=> [Dihydrolipoyllysine-residue (2-methylpropanoyl)transferase] S-(2-methylpropanoyl)dihydrolipoyllysine + CO2 (R01701, EC 1.2.4.4). Catalysed by 2-oxoisovalerate dehydrogenase E1 component subunit alpha: SCATT_30390, SCATT_30510; 2-oxoisovalerate dehydrogenase E1 component subunit beta: SCATT_30380, SCATT_30500.
- 2-Oxobutanoate <=> 2-(alpha-Hydroxypropyl)thiamine diphosphate. 2-Oxobutanoate + Thiamin diphosphate <=> 2-(alpha-Hydroxypropyl)thiamine diphosphate + CO2 (R10996, EC 1.2.4.4). Catalysed by 2-oxoisovalerate dehydrogenase E1 component subunit alpha: SCATT_30390, SCATT_30510; 2-oxoisovalerate dehydrogenase E1 component subunit beta: SCATT_30380, SCATT_30500.
- 2-(alpha-Hydroxypropyl)thiamine diphosphate <=> Enzyme N6-(S-propyldihydrolipoyl)lysine. 2-(alpha-Hydroxypropyl)thiamine diphosphate + Enzyme N6-(lipoyl)lysine <=> Enzyme N6-(S-propyldihydrolipoyl)lysine + Thiamin diphosphate (R10997, EC 1.2.4.4). Catalysed by 2-oxoisovalerate dehydrogenase E1 component subunit alpha: SCATT_30390, SCATT_30510; 2-oxoisovalerate dehydrogenase E1 component subunit beta: SCATT_30380, SCATT_30500.
- (S)-3-Methyl-2-oxopentanoic acid <=> [Dihydrolipoyllysine-residue (2-methylpropanoyl)transferase] S-(2-methylbutanoyl)dihydrolipoyllysine. (S)-3-Methyl-2-oxopentanoic acid + Enzyme N6-(lipoyl)lysine <=> [Dihydrolipoyllysine-residue (2-methylpropanoyl)transferase] S-(2-methylbutanoyl)dihydrolipoyllysine + CO2 (R04225, EC 1.2.4.4). Catalysed by 2-oxoisovalerate dehydrogenase E1 component subunit alpha: SCATT_30390, SCATT_30510; 2-oxoisovalerate dehydrogenase E1 component subunit beta: SCATT_30380, SCATT_30500.
- (S)-2-Methylbutanoyl-CoA <=> [Dihydrolipoyllysine-residue (2-methylpropanoyl)transferase] S-(2-methylbutanoyl)dihydrolipoyllysine. (S)-2-Methylbutanoyl-CoA + Enzyme N6-(dihydrolipoyl)lysine <=> CoA + [Dihydrolipoyllysine-residue (2-methylpropanoyl)transferase] S-(2-methylbutanoyl)dihydrolipoyllysine (R03174, EC 2.3.1.168). Catalysed by 2-oxoisovalerate dehydrogenase E2 component (dihydrolipoyl transacylase): SCATT_30370, SCATT_30490.
- alpha-D-Glucose <=> D-Fructose (R00878, EC 5.3.1.5). Catalysed by xylose isomerase: SCATT_01010.
- D-Fructose <=> D-Fructose 6-phosphate. ATP + D-Fructose <=> ADP + D-Fructose 6-phosphate (R00760, EC 2.7.1.4). Catalysed by fructokinase: SCATT_25720, SCATT_p05400.
- D-Fructose 1-phosphate <=> Glycerone phosphate. D-Fructose 1-phosphate <=> Glycerone phosphate + D-Glyceraldehyde (R02568, EC 4.1.2.13). Catalysed by fructose-bisphosphate aldolase, class II: SCATT_24430, SCATT_33160, SCATT_p12900.
- D-Mannose <=> D-Mannose 6-phosphate. Protein N(pi)-phospho-L-histidine + D-Mannose <=> Protein histidine + D-Mannose 6-phosphate (R02630, EC 2.7.1.191). Catalysed by mannose PTS system EIIBCA component: SCATT_20120.
- alpha-D-Glucose <=> beta-D-Glucose (R01602, EC 5.1.3.3). Catalysed by aldose 1-epimerase: SCATT_01510, SCATT_33140.
- beta-D-Glucose <=> beta-D-Glucose 6-phosphate. ATP + beta-D-Glucose <=> ADP + beta-D-Glucose 6-phosphate (R01600, EC 2.7.1.2). Catalysed by glucokinase: SCATT_08100, SCATT_12540, SCATT_24400, SCATT_47990, SCATT_p03160.
- beta-D-Glucose <=> beta-D-Glucose 6-phosphate. Polyphosphate + beta-D-Glucose <=> Polyphosphate + beta-D-Glucose 6-phosphate (R02187, EC 2.7.1.63). Catalysed by polyphosphate glucokinase: SCATT_39070.
- alpha-D-Glucose 6-phosphate <=> alpha-D-Glucose. Protein N(pi)-phospho-L-histidine + D-Glucose <=> Protein histidine + alpha-D-Glucose 6-phosphate (R02738, EC 2.7.1.199). Catalysed by sugar PTS system EIIA component: SCATT_07260.
- CTP <=> CMP. CTP + H2O <=> CMP + Diphosphate (R00515, EC 3.6.1.-). Catalysed by nucleoside triphosphate pyrophosphatase: SCATT_38070.
- CMP <=> Cytidine. CMP + H2O <=> Cytidine + Orthophosphate (R00511, EC 3.1.3.5). Catalysed by 5'-nucleotidase: SCATT_18960.
- Cytidine <=> Uridine. Cytidine + H2O <=> Uridine + Ammonia (R01878, EC 3.5.4.5). Catalysed by cytidine deaminase: SCATT_37730, SCATT_p01500.
- Uracil <=> Cytosine. Cytosine + H2O <=> Uracil + Ammonia (R00974, EC 3.5.4.1). Catalysed by cytosine/creatinine deaminase: SCATT_35400.
- CMP <=> Cytidine. ATP + Cytidine <=> ADP + CMP (R00513, EC 2.7.1.48). Catalysed by uridine kinase: SCATT_18850, SCATT_37890.
- CMP <=> Cytidine. UTP + Cytidine <=> UDP + CMP (R00516). Catalysed by uridine kinase: SCATT_18850, SCATT_37890.
- CMP <=> Cytidine. GTP + Cytidine <=> GDP + CMP (R00517, EC 2.7.1.48). Catalysed by uridine kinase: SCATT_18850, SCATT_37890.
- CMP <=> Cytidine. dATP + Cytidine <=> dADP + CMP (R01548). Catalysed by uridine kinase: SCATT_18850, SCATT_37890.
- CMP <=> Cytidine. dGTP + Cytidine <=> dGDP + CMP (R02091). Catalysed by uridine kinase: SCATT_18850, SCATT_37890.
- CMP <=> Cytidine. dCTP + Cytidine <=> dCDP + CMP (R02371). Catalysed by uridine kinase: SCATT_18850, SCATT_37890.
- CMP <=> Cytidine. dUTP + Cytidine <=> dUDP + CMP (R02372). Catalysed by uridine kinase: SCATT_18850, SCATT_37890.
- CDP <=> CMP. ATP + CMP <=> ADP + CDP (R00512, EC 2.7.4.25). Catalysed by CMP/dCMP kinase: SCATT_09610.
- dCTP <=> dUTP. dCTP + H2O <=> dUTP + Ammonia (R02325, EC 3.5.4.13). Catalysed by dCTP deaminase: SCATT_32980.
- dUDP <=> dUMP. ATP + dUMP <=> ADP + dUDP (R02098, EC 2.7.4.9). Catalysed by dTMP kinase: SCATT_28450.
- D-Proline <=> 1-Pyrroline-2-carboxylate. D-Proline + Oxygen <=> 1-Pyrroline-2-carboxylate + Hydrogen peroxide (R02894, EC 1.4.3.3). Catalysed by D-amino-acid oxidase: SCATT_28970, SCATT_41430, SCATT_p14710.
- Cadaverine <=> 5-Aminopentanal. Cadaverine + H2O + Oxygen <=> 5-Aminopentanal + Ammonia + Hydrogen peroxide (R06740, EC 1.4.3.21). Catalysed by primary-amine oxidase: SCATT_50430.
- L-Serine <=> Dehydroalanine. L-Serine <=> Dehydroalanine + H2O (R00590, EC 4.3.1.17). Catalysed by L-serine dehydratase: SCATT_42860.
- L-Serine <=> L-Cysteine. L-Serine + Hydrogen sulfide <=> L-Cysteine + H2O (R00891, EC 4.2.1.22). Catalysed by cystathionine beta-synthase: SCATT_20800.
- L-Serine <=> 5,10-Methylenetetrahydromethanopterin. L-Serine + 5,6,7,8-Tetrahydromethanopterin <=> 5,10-Methylenetetrahydromethanopterin + Glycine + H2O (R09099, EC 2.1.2.1). Catalysed by glycine hydroxymethyltransferase: SCATT_37390, SCATT_41740, SCATT_42870.
- D-Glycerate <=> 2-Hydroxy-3-oxopropanoate. D-Glycerate + NAD+ <=> 2-Hydroxy-3-oxopropanoate + NADH + H+ (R01745, EC 1.1.1.60). Catalysed by 2-hydroxy-3-oxopropionate reductase: SCATT_47660.
- D-Glycerate <=> 2-Hydroxy-3-oxopropanoate. D-Glycerate + NADP+ <=> 2-Hydroxy-3-oxopropanoate + NADPH + H+ (R01747, EC 1.1.1.60). Catalysed by 2-hydroxy-3-oxopropionate reductase: SCATT_47660.
- Chitin <=> N-Acetyl-D-glucosamine. Chitin + H2O <=> N-Acetyl-D-glucosamine + Chitin (R01206, EC 3.2.1.14). Catalysed by chitinase: SCATT_18780, SCATT_18820, SCATT_56370.
- Chitosan <=> D-Glucosaminide. Chitosan + H2O <=> D-Glucosaminide + Chitosan (R02833, EC 3.2.1.132). Catalysed by chitosanase: SCATT_54280.
- Chitin <=> Chitobiose. Chitin + H2O <=> Chitobiose + Chitin (R02334, EC 3.2.1.14). Catalysed by chitinase: SCATT_18780, SCATT_18820, SCATT_56370.
- Chitobiose <=> N-Acetyl-D-glucosamine. Chitobiose + H2O <=> 2 N-Acetyl-D-glucosamine (R00022, EC 3.2.1.52). Catalysed by beta-N-acetylhexosaminidase: SCATT_40850, SCATT_50370, SCATT_p09420, SCATT_p11520; hexosaminidase: SCATT_19580, SCATT_44950.
- Uroporphyrinogen I <=> Coproporphyrinogen I. Uroporphyrinogen I <=> Coproporphyrinogen I + 4 CO2 (R04972, EC 4.1.1.37). Catalysed by uroporphyrinogen decarboxylase: SCATT_46800.
- Protoporphyrin <=> Magnesium protoporphyrin. ATP + Protoporphyrin + Magnesium cation + H2O <=> ADP + Orthophosphate + Magnesium protoporphyrin + 2 H+ (R03877, EC 6.6.1.1). Catalysed by magnesium chelatase subunit D: SCATT_10430.
- Heme <=> Heme O. Heme + H2O + trans,trans-Farnesyl diphosphate <=> Heme O + Diphosphate (R07411, EC 2.5.1.141). Catalysed by heme o synthase: SCATT_10900.
- Heme O <=> Heme A. Heme O + H2O + 2 Acceptor <=> Heme A + 2 Reduced acceptor (R07412, EC 1.17.99.9). Catalysed by heme a synthase: SCATT_10860.
- Heme <=> Biliverdin. Heme + 6 Reduced ferredoxin + 3 Oxygen + 6 H+ <=> Biliverdin + Fe2+ + CO + 6 Oxidized ferredoxin + 3 H2O (R11579, EC 1.14.15.20). Catalysed by heme oxygenase (biliverdin-producing, ferredoxin): SCATT_13580.
- Hydroxyproline <=> L-1-Pyrroline-3-hydroxy-5-carboxylate. Hydroxyproline + NAD+ <=> L-1-Pyrroline-3-hydroxy-5-carboxylate + NADH + H+ (R03291, EC 1.5.1.2). Catalysed by pyrroline-5-carboxylate reductase: SCATT_25850.
- Hydroxyproline <=> L-1-Pyrroline-3-hydroxy-5-carboxylate. Hydroxyproline + NADP+ <=> L-1-Pyrroline-3-hydroxy-5-carboxylate + NADPH + H+ (R03293, EC 1.5.1.2). Catalysed by pyrroline-5-carboxylate reductase: SCATT_25850.
- L-Proline <=> D-Proline (R01255, EC 5.1.1.4). Catalysed by proline racemase: SCATT_p02780.
- UMP <=> UTP. UTP + H2O <=> UMP + Diphosphate (R00662, EC 3.6.1.-). Catalysed by nucleoside triphosphate pyrophosphatase: SCATT_38070.
- UMP <=> Uridine. UMP + H2O <=> Uridine + Orthophosphate (R00963, EC 3.1.3.5). Catalysed by 5'-nucleotidase: SCATT_18960.
- UMP <=> Uracil. UMP + Diphosphate <=> Uracil + 5-Phospho-alpha-D-ribose 1-diphosphate (R00966, EC 2.4.2.9). Catalysed by uracil phosphoribosyltransferase: SCATT_29550; pyrimidine operon attenuation protein / uracil phosphoribosyltransferase: SCATT_53340.
- UMP <=> Uridine. UTP + Uridine <=> UDP + UMP (R00967). Catalysed by uridine kinase: SCATT_18850, SCATT_37890.
- UMP <=> Uridine. GTP + Uridine <=> GDP + UMP (R00968, EC 2.7.1.48). Catalysed by uridine kinase: SCATT_18850, SCATT_37890.
- UMP <=> Uridine. ITP + Uridine <=> IDP + UMP (R00970). Catalysed by uridine kinase: SCATT_18850, SCATT_37890.
- UMP <=> Uridine. dGTP + Uridine <=> dGDP + UMP (R01880). Catalysed by uridine kinase: SCATT_18850, SCATT_37890.
- UMP <=> Uridine. dTTP + Uridine <=> dTDP + UMP (R02097). Catalysed by uridine kinase: SCATT_18850, SCATT_37890.
- UMP <=> Uridine. dCTP + Uridine <=> dCDP + UMP (R02327). Catalysed by uridine kinase: SCATT_18850, SCATT_37890.
- UMP <=> Uridine. dUTP + Uridine <=> dUDP + UMP (R02332). Catalysed by uridine kinase: SCATT_18850, SCATT_37890.
- Thiamin diphosphate <=> Thiamin monophosphate. Thiamin diphosphate + H2O <=> Thiamin monophosphate + Orthophosphate (R00615, EC 3.6.1.-). Catalysed by ribosome biogenesis GTPase / thiamine phosphate phosphatase: SCATT_40660, SCATT_47320.
- Thiamin diphosphate <=> Thiamin triphosphate. Thiamin diphosphate + ADP <=> Thiamin triphosphate + AMP (R11319, EC 2.7.4.3). Catalysed by adenylate kinase: SCATT_36050.
- 1-Phosphatidyl-D-myo-inositol <=> Inositol 1-phosphate. 1-Phosphatidyl-D-myo-inositol + H2O <=> Inositol 1-phosphate + 1,2-Diacyl-sn-glycerol (R03332, EC 3.1.4.3). Catalysed by phospholipase C: SCATT_07500, SCATT_34330, SCATT_48950, SCATT_p05450, SCATT_p09650.
- Inositol 1-phosphate <=> myo-Inositol. Inositol 1-phosphate + H2O <=> myo-Inositol + Orthophosphate (R01185, EC 3.1.3.25). Catalysed by myo-inositol-1(or 4)-monophosphatase: SCATT_46220, SCATT_p08800.
- myo-Inositol <=> 2,4,6/3,5-Pentahydroxycyclohexanone. myo-Inositol + NAD+ <=> 2,4,6/3,5-Pentahydroxycyclohexanone + NADH + H+ (R01183, EC 1.1.1.18). Catalysed by myo-inositol 2-dehydrogenase / D-chiro-inositol 1-dehydrogenase: SCATT_47880, SCATT_47890.
- 2,4,6/3,5-Pentahydroxycyclohexanone <=> 3D-3,5/4-Trihydroxycyclohexane-1,2-dione. 2,4,6/3,5-Pentahydroxycyclohexanone <=> 3D-3,5/4-Trihydroxycyclohexane-1,2-dione + H2O (R02782, EC 4.2.1.44). Catalysed by inosose dehydratase: SCATT_47900.
- 3D-3,5/4-Trihydroxycyclohexane-1,2-dione <=> 5-Deoxy-D-glucuronate. 3D-3,5/4-Trihydroxycyclohexane-1,2-dione + H2O <=> 5-Deoxy-D-glucuronate (R08603, EC 3.7.1.22). Catalysed by 3D-(3,5/4)-trihydroxycyclohexane-1,2-dione acylhydrolase (decyclizing): SCATT_47970.
- 5-Deoxy-D-glucuronate <=> 2-Deoxy-5-keto-D-gluconic acid (R08503, EC 5.3.1.30). Catalysed by 5-deoxy-glucuronate isomerase: SCATT_47960.
- 1-Phosphatidyl-D-myo-inositol <=> Phosphatidyl-myo-inositol monomannoside. GDP-D-mannose + 1-Phosphatidyl-D-myo-inositol <=> GDP + Phosphatidyl-myo-inositol monomannoside (R12038, EC 2.4.1.345). Catalysed by phosphatidyl-myo-inositol alpha-mannosyltransferase: SCATT_52950.
- Triacylated phosphatidyl-myo-inositol monomannoside <=> Triacylated phosphatidyl-myo-inositol dimannoside. GDP-D-mannose + Triacylated phosphatidyl-myo-inositol monomannoside <=> GDP + Triacylated phosphatidyl-myo-inositol dimannoside (R12041, EC 2.4.1.346). Catalysed by phosphatidyl-myo-inositol dimannoside synthase: SCATT_12610.
- Phosphatidyl-myo-inositol monomannoside <=> Phosphatidyl-myo-inositol dimannoside. GDP-D-mannose + Phosphatidyl-myo-inositol monomannoside <=> GDP + Phosphatidyl-myo-inositol dimannoside (R12040, EC 2.4.1.346). Catalysed by phosphatidyl-myo-inositol dimannoside synthase: SCATT_12610.
- Menaquinone <=> Menaquinol. Menaquinone + H+ + NADH <=> Menaquinol + NAD+ (R02964, EC 1.6.5.2). Catalysed by NAD(P)H dehydrogenase (quinone): SCATT_25050, SCATT_44000, SCATT_p02280; NAD(P)H dehydrogenase (quinone): SCATT_p00930, SCATT_p04780.
- 2-Polyprenyl-6-methoxy-1,4-benzoquinone <=> 2-Polyprenyl-3-methyl-6-methoxy-1,4-benzoquinone. 2-Polyprenyl-6-methoxy-1,4-benzoquinone + S-Adenosyl-L-methionine <=> 2-Polyprenyl-3-methyl-6-methoxy-1,4-benzoquinone + S-Adenosyl-L-homocysteine (R08774). Catalysed by demethylmenaquinone methyltransferase / 2-methoxy-6-polyprenyl-1,4-benzoquinol methylase: SCATT_34620.
- Links Ubiquinol and Ubiquinone. 2 Ubiquinol + Oxygen + 4 H+ <=> 2 Ubiquinone + 2 H2O + 4 H+ (R11325, EC 7.1.1.7). Catalysed by cytochrome bd ubiquinol oxidase subunit I: SCATT_31840; cytochrome bd ubiquinol oxidase subunit II: SCATT_31850.
- L-Homocysteine <=> L-Methionine. S-Methyl-L-methionine + L-Homocysteine <=> 2 L-Methionine (R11063, EC 2.1.1.10). Catalysed by homocysteine S-methyltransferase: SCATT_46560.
- meso-2,6-Diaminoheptanedioate <=> UDP-N-acetylmuramoyl-L-alanyl-gamma-D-glutamyl-meso-2,6-diaminopimelate. ATP + UDP-N-acetylmuramoyl-L-alanyl-D-glutamate + meso-2,6-Diaminoheptanedioate <=> ADP + Orthophosphate + UDP-N-acetylmuramoyl-L-alanyl-gamma-D-glutamyl-meso-2,6-diaminopimelate (R02788, EC 6.3.2.13). Catalysed by UDP-N-acetylmuramoyl-L-alanyl-D-glutamate--2,6-diaminopimelate ligase: SCATT_12060.
- UDP-N-acetylmuramoyl-L-alanyl-gamma-D-glutamyl-meso-2,6-diaminopimelate <=> UDP-N-acetylmuramoyl-L-alanyl-D-glutamyl-6-carboxy-L-lysyl-D-alanyl-D-alanine. ATP + UDP-N-acetylmuramoyl-L-alanyl-gamma-D-glutamyl-meso-2,6-diaminopimelate + D-Alanyl-D-alanine <=> ADP + Orthophosphate + UDP-N-acetylmuramoyl-L-alanyl-D-glutamyl-6-carboxy-L-lysyl-D-alanyl-D-alanine (R04617, EC 6.3.2.10). Catalysed by UDP-N-acetylmuramoyl-tripeptide--D-alanyl-D-alanine ligase: SCATT_12050.
- UDP-N-acetylmuramoyl-L-alanyl-D-glutamyl-6-carboxy-L-lysyl-D-alanyl-D-alanine <=> Undecaprenyl-diphospho-N-acetylmuramoyl-L-alanyl-D-glutamyl-meso-2,6-diaminopimeloyl-D-alanyl-D-alanine. UDP-N-acetylmuramoyl-L-alanyl-D-glutamyl-6-carboxy-L-lysyl-D-alanyl-D-alanine + di-trans,poly-cis-Undecaprenyl phosphate <=> UMP + Undecaprenyl-diphospho-N-acetylmuramoyl-L-alanyl-D-glutamyl-meso-2,6-diaminopimeloyl-D-alanyl-D-alanine (R05630, EC 2.7.8.13). Catalysed by phospho-N-acetylmuramoyl-pentapeptide-transferase: SCATT_12040.
- Undecaprenyl-diphospho-N-acetylmuramoyl-L-alanyl-D-glutamyl-meso-2,6-diaminopimeloyl-D-alanyl-D-alanine <=> Undecaprenyl-diphospho-N-acetylmuramoyl-(N-acetylglucosamine)-L-alanyl-D-glutamyl-meso-2,6-diaminopimeloyl-D-alanyl-D-alanine. Undecaprenyl-diphospho-N-acetylmuramoyl-L-alanyl-D-glutamyl-meso-2,6-diaminopimeloyl-D-alanyl-D-alanine + UDP-N-acetyl-alpha-D-glucosamine <=> Undecaprenyl-diphospho-N-acetylmuramoyl-(N-acetylglucosamine)-L-alanyl-D-glutamyl-meso-2,6-diaminopimeloyl-D-alanyl-D-alanine + UDP (R05032, EC 2.4.1.227). Catalysed by UDP-N-acetylglucosamine--N-acetylmuramyl-(pentapeptide) pyrophosphoryl-undecaprenol N-acetylglucosamine transferase: SCATT_03290, SCATT_12010.
- Sucrose <=> D-Glucose + D-Fructose. Sucrose + H2O <=> D-Fructose + D-Glucose (R00801, EC 3.2.1.20). Catalysed by alpha-glucosidase: SCATT_07320, SCATT_13350, SCATT_p01900, SCATT_p07140.
